One subsystem of Path2Models BMID000000142370, a genome-scale metabolic model of Candidatus Portiera aleyrodidarum BT-B-HRs: 12 reactions and 8 genes.
The model assigns no subsystems; reactions are grouped by the KEGG pathway of their KEGG reaction, so a group may be only a fragment of its pathway. Arrows are two-way because the pipeline did not curate directions.

1. pyruvate:thiamin diphosphate acetaldehydetransferase (decarboxylating), EC 1.2.4.1, 2.2.1.6, 4.1.1.1
   H(+) + H(+) + pyruvate + Thiamine diphosphate <=> CO(2) + 2-Hydroxyethyl-ThPP  (intracellular)
   Genes: C530_140 or C530_271 or C530_272 or C530_114 or C530_139
   KEGG R00014

2. R03270, EC 1.2.4.1
   H(+) + [Dihydrolipoyllysine-residue acetyltransferase] S-acetyldihydrolipoyllysine + Thiamine diphosphate <=> 2-Hydroxyethyl-ThPP + Enzyme N6-(lipoyl)lysine  (intracellular)
   Genes: C530_140 or C530_114 or C530_139
   KEGG R03270

3. enzyme N6-(dihydrolipoyl)lysine:NAD+ oxidoreductase, EC 1.8.1.4
   H(+) + NADH(2-) + Enzyme N6-(lipoyl)lysine <=> dihydrolipoylprotein + NAD(+)  (intracellular)
   Genes: C530_114 or C530_112 or C530_113 or C530_139 or C530_140
   KEGG R07618

4. acetyl-CoA:enzyme N6-(dihydrolipoyl)lysine S-acetyltransferase, EC 2.3.1.12
   dihydrolipoylprotein + acetyl-CoA(4-) <=> CoA + [Dihydrolipoyllysine-residue acetyltransferase] S-acetyldihydrolipoyllysine  (intracellular)
   Genes: C530_139 or C530_114 or C530_140
   KEGG R02569

5. pyruvate:ferredoxin 2-oxidoreductase (CoA-acetylating), EC 1.2.7.-, 1.2.7.1
   H(+) + CO(2) + reduced ferredoxin + acetyl-CoA(4-) <=> CoA + oxidized ferredoxin + pyruvate  (intracellular)
   Genes: C530_114 or C530_139 or C530_140
   KEGG R01196

6. ATP:beta-D-glucose 6-phosphotransferase, EC 2.7.1.1, 2.7.1.2
   H(+) + beta-D-glucose 6-phosphate(2-) + ADP <=> beta-D-glucose + ATP  (intracellular)
   Genes: C530_205
   KEGG R01600

7. Polyphosphate:D-glucose 6-phosphotransferase, EC 2.7.1.63
   beta-D-glucose + an oligophosphate <=> an oligophosphate + beta-D-glucose 6-phosphate(2-)  (intracellular)
   Genes: C530_205
   KEGG R02187

8. Polyphosphate:D-glucose 6-phosphotransferase, EC 2.7.1.63
   an oligophosphate + alpha-D-glucose <=> an oligophosphate + alpha-D-glucose 6-phosphate(2-)  (intracellular)
   Genes: C530_205
   KEGG R02189

9. ATP:alpha-D-glucose 6-phosphotransferase, EC 2.7.1.1, 2.7.1.2
   H(+) + alpha-D-glucose 6-phosphate(2-) + ADP <=> ATP + alpha-D-glucose  (intracellular)
   Genes: C530_205
   KEGG R01786

10. alpha-D-Glucose 6-phosphate phosphohydrolase, EC 3.1.3.9
   H2O + alpha-D-glucose 6-phosphate(2-) <=> phosphate + alpha-D-glucose  (intracellular)
   Genes: C530_205
   KEGG R01788

11. ADP:D-glucose 6-phosphotransferase, EC 2.7.1.147
   H(+) + AMP + alpha-D-glucose 6-phosphate(2-) <=> ADP + alpha-D-glucose  (intracellular)
   Genes: C530_205
   KEGG R09085

12. ADP:D-glucose 6-phosphotransferase, EC 2.7.1.147
   H(+) + AMP + beta-D-glucose 6-phosphate(2-) <=> beta-D-glucose + ADP  (intracellular)
   Genes: C530_205
   KEGG R09086

Subsystem: Glycolysis / Gluconeogenesis